Cell Envelope Biosynthesis in Lactiplantibacillus plantarum WCFS1
Subsystem of Model Exported from COBRA Toolbox (saranicolesousa/Project), a genome-scale metabolic model of Lactiplantibacillus plantarum WCFS1. It holds 50 reactions and 24 genes.
The model file names no subsystems; reactions are grouped by the subsystem or pathway that their identifiers have in BiGG, VMH, KEGG or MetaCyc, so a group may be only a fragment of its pathway.

- D Fructose 6 phosphate + L Glutamine → D Glucosamine 6 phosphate + L Glutamate in the cytosol. glutamine fructose 6 phosphate transaminase (EC 2.6.1.16), encoded by COBRAProtein183. MetaNetX MNXR100107.
- D Glucosamine 1 phosphate ⇌ D Glucosamine 6 phosphate in the cytosol. phosphoglucosamine mutase (EC 5.4.2.10), encoded by COBRAProtein402. KEGG R02060; MetaNetX MNXR102526.
- D Glutamate ⇌ L Glutamate in the cytosol. glutamate racemase (EC 5.1.1.3), encoded by COBRAProtein236. KEGG R00260; MetaNetX MNXR100288.
- dTTP + D Glucose 1 phosphate + H → dTDPglucose + Diphosphate in the cytosol. glucose 1 phosphate thymidylyltransferase (EC 2.7.7.24), encoded by COBRAProtein383. KEGG R02328; MetaNetX MNXR99846.
- dTDPglucose → dTDP 4 dehydro 6 deoxy D glucose + H2O in the cytosol. dTDPglucose 4 6 dehydratase (EC 4.2.1.46), encoded by COBRAProtein504. KEGG R06513; MetaNetX MNXR104761.
- dTDP 4 dehydro 6 deoxy D glucose ⇌ dTDP 4 dehydro 6 deoxy L mannose in the cytosol. dTDP 4 dehydrorhamnose 3 5 epimerase (EC 5.1.3.13), encoded by COBRAProtein479. KEGG R06514; MetaNetX MNXR104759.
- undecaprenyl teichoic acid with ribitol → teichoic acid containing ribitol P + Undecaprenyl phosphate in the cytosol. teichoic acid peptidoglycan ligase, no gene assigned.
- UDP N acetyl D glucosamine + Undecaprenyl phosphate → UMP + Undecaprenyl diphospho N acetyl glucosamine in the cytosol. UDP N acetylglucosamineundecaprenylphosphate N acetylglucosamine 1 phosphate transferase, encoded by COBRAProtein438. MetaNetX MNXR95251.
- D Glucose 1 phosphate + H + UTP ⇌ Diphosphate + UDPglucose in the cytosol. UTP glucose 1 phosphate uridylyltransferase (EC 2.7.7.64, 2.7.7.9), encoded by COBRAProtein471. KEGG R00289; MetaNetX MNXR100022.
- UDPgalactose → UDP D galacto 1 4 furanose in the cytosol. UDPgalactopyranose mutase (EC 5.4.99.9), encoded by COBRAProtein557 or COBRAProtein556. KEGG R00505; MetaNetX MNXR105058.
- H2O + 1D myo Inositol 1 phosphate → myo Inositol + Phosphate in the cytosol. myo inositol 1 phosphatase (EC 3.1.3.25), encoded by COBRAProtein586. KEGG R01185; MetaNetX MNXR101570.
- Acetyl CoA + D Glucosamine 1 phosphate → N Acetyl D glucosamine 1 phosphate + CoA + H in the cytosol. glucosamine 1 phosphate N acetyltransferase (EC 2.3.1.157, 2.3.1.4), encoded by COBRAProtein420. MetaNetX MNXR99841.
- N Acetyl D glucosamine 1 phosphate + H + UTP → Diphosphate + UDP N acetyl D glucosamine in the cytosol. UDP N acetylglucosamine diphosphorylase (EC 2.7.7.23), encoded by COBRAProtein420. MetaNetX MNXR105033.
- UDP N acetyl D glucosamine ⇌ UDP N acetyl D mannosamine in the cytosol. UDP N acetylglucosamine 2 epimerase (EC 5.1.3.14), encoded by COBRAProtein548. KEGG R00420; MetaNetX MNXR105024.
- Phosphoenolpyruvate + UDP N acetyl D glucosamine → Phosphate + UDP N acetyl 3 O 1 carboxyvinyl D glucosamine in the cytosol. UDP N acetylglucosamine 1 carboxyvinyltransferase (EC 2.5.1.7), encoded by COBRAProtein553 or COBRAProtein554. KEGG R00660; MetaNetX MNXR105032.
- H + Nicotinamide adenine dinucleotide phosphate reduced + UDP N acetyl 3 O 1 carboxyvinyl D glucosamine → NADP+ + UDP N acetylmuramate in the cytosol. UDP N acetylenolpyruvoylglucosamine reductase (EC 1.3.1.98), encoded by COBRAProtein535. KEGG R03192; MetaNetX MNXR105041.
- L Alanine + ATP + UDP N acetylmuramate → ADP + H + Phosphate + UDP N acetylmuramoyl L alanine in the cytosol. UDP N acetylmuramoyl L alanine synthetase (EC 6.3.2.8), encoded by COBRAProtein360. KEGG R03193; MetaNetX MNXR105039.
- ATP + D Glutamate + UDP N acetylmuramoyl L alanine → ADP + H + Phosphate + UDP N acetylmuramoyl L alanyl D glutamate in the cytosol. UDP N acetylmuramoyl L alanyl D glutamate synthetase (EC 6.3.2.9), encoded by COBRAProtein369. KEGG R02783; MetaNetX MNXR105038.
- meso 2 6 Diaminoheptanedioate + ATP + UDP N acetylmuramoyl L alanyl D glutamate → ADP + H + Phosphate + UDP N acetylmuramoyl L alanyl D gamma glutamyl meso 2 6 diaminopimelate in the cytosol. UDP N acetylmuramoyl L alanyl D glutamyl meso 2 6 diaminopimelate synthetase (EC 6.3.2.13), encoded by COBRAProtein515. MetaNetX MNXR105013.
- Acetoacetyl acyl carrier protein + H + Nicotinamide adenine dinucleotide phosphate reduced → 3R 3 Hydroxybutanoyl acyl carrier protein + NADP+ in the cytosol. 3R 3 Hydroxybutanoyl acyl carrier proteinNADP oxidoreductase (EC 1.1.1.100), encoded by COBRAProtein22. MetaNetX MNXR94950.
- 3R 3 Hydroxybutanoyl acyl carrier protein → But 2 enoyl acyl carrier protein + H2O in the cytosol. 3R 3 Hydroxybutanoyl acyl carrier protein hydro lyase (EC 4.2.1.58), encoded by COBRAProtein158 or COBRAProtein159. MetaNetX MNXR94885.
- But 2 enoyl acyl carrier protein + H + Nicotinamide adenine dinucleotide reduced → Butyryl acyl carrier protein + NAD+ in the cytosol. Butyryl acyl carrier proteinmalonyl CoA C acyltransferase (EC 2.3.1.-), encoded by COBRAProtein35. MetaNetX MNXR97863.
- Butyryl acyl carrier protein + H + Malonyl acyl carrier protein → 3 Oxohexanoyl acyl carrier protein + Acyl carrier Protein + CO2 in the cytosol. Butyryl acyl carrier proteinmalonyl acyl carrier proteinC acyltransferase decarboxylating (EC 2.3.1.86), encoded by COBRAProtein361. MetaNetX MNXR94963.
- 3 Oxohexanoyl acyl carrier protein + H + Nicotinamide adenine dinucleotide phosphate reduced → R 3 Hydroxyhexanoyl acp + NADP+ in the cytosol. 3R 3 Hydroxyhexanoyl acyl carrier proteinNADP oxidoreductase (EC 1.1.1.100, 2.3.1.-, 2.3.1.85, 2.3.1.86), encoded by COBRAProtein22. KEGG R04953; MetaNetX MNXR94952.
- R 3 Hydroxyhexanoyl acp → trans Hex 2 enoyl acp + H2O in the cytosol. 3R 3 Hydroxybutanoyl acyl carrier protein hydro lyase (EC 2.3.1.-, 2.3.1.85, 2.3.1.86, 4.2.1.58, 4.2.1.59), encoded by COBRAProtein158 or COBRAProtein159. KEGG R04954; MetaNetX MNXR94887.
- trans Hex 2 enoyl acp + H + Nicotinamide adenine dinucleotide reduced → Hexanoyl acyl carrier protein + NAD+ in the cytosol. Hexanoyl acyl carrier proteinmalonyl CoA C acyltransferase (EC 2.3.1.-), encoded by COBRAProtein35. MetaNetX MNXR97865.
- H + Hexanoyl acyl carrier protein + Malonyl acyl carrier protein → 3 Oxooctanoyl acyl carrier protein + Acyl carrier Protein + CO2 in the cytosol. Hexanoyl acyl carrier proteinmalonyl acyl carrier protein C acyltransferase (EC 2.3.1.86), encoded by COBRAProtein361. MetaNetX MNXR94964.
- 3 Oxooctanoyl acyl carrier protein + H + Nicotinamide adenine dinucleotide phosphate reduced → R 3 Hydroxyoctanoyl acyl carrier protein + NADP+ in the cytosol. 3R 3 Hydroxyoctanoyl acyl carrier proteinNADP oxidoreductase (EC 1.1.1.100, 2.3.1.-, 2.3.1.85, 2.3.1.86), encoded by COBRAProtein22. KEGG R04536; MetaNetX MNXR94953.
- R 3 Hydroxyoctanoyl acyl carrier protein → trans Oct 2 enoyl acp + H2O in the cytosol. 3R 3 Hydroxybutanoyl acyl carrier protein hydro lyase (EC 2.3.1.-, 2.3.1.85, 2.3.1.86, 4.2.1.58, 4.2.1.59, 4.2.1.61), encoded by COBRAProtein158 or COBRAProtein159. KEGG R04537; MetaNetX MNXR94888.
- trans Oct 2 enoyl acp + H + Nicotinamide adenine dinucleotide reduced → NAD+ + Octanoyl acyl carrier protein in the cytosol. Octanoyl acyl carrier proteinmalonyl CoA C acyltransferase (EC 2.3.1.-), encoded by COBRAProtein35. MetaNetX MNXR97867.
- H + Malonyl acyl carrier protein + Octanoyl acyl carrier protein → 3 Oxodecanoyl acyl carrier protein + Acyl carrier Protein + CO2 in the cytosol. Octanoyl acyl carrier proteinmalonyl acyl carrier protein C acyltransferase decarboxylating (EC 2.3.1.86), encoded by COBRAProtein361. MetaNetX MNXR94954.
- 3 Oxodecanoyl acyl carrier protein + H + Nicotinamide adenine dinucleotide phosphate reduced → 3R 3 Hydroxydecanoyl acyl carrier protein + NADP+ in the cytosol. 3R 3 Hydroxydecanoyl acyl carrier proteinNADP oxidoreductase (EC 1.1.1.100, 2.3.1.-, 2.3.1.85, 2.3.1.86), encoded by COBRAProtein22. KEGG R04534; MetaNetX MNXR94941.
- 3R 3 Hydroxydecanoyl acyl carrier protein → trans Dec 2 enoyl acyl carrier protein + H2O in the cytosol. 3R 3 Hydroxybutanoyl acyl carrier protein hydro lyase (EC 2.3.1.-, 2.3.1.85, 2.3.1.86, 4.2.1.58, 4.2.1.59, 4.2.1.60, 4.2.1.61), encoded by COBRAProtein158 or COBRAProtein159. KEGG R04535; MetaNetX MNXR94876.
- trans Dec 2 enoyl acyl carrier protein + H + Nicotinamide adenine dinucleotide reduced → Decanoyl acyl carrier protein + NAD+ in the cytosol. Decanoyl acyl carrier proteinmalonyl CoA C acyltransferase (EC 2.3.1.-), encoded by COBRAProtein35. MetaNetX MNXR97845.
- Decanoyl acyl carrier protein + H + Malonyl acyl carrier protein → 3 Oxododecanoyl acyl carrier protein + Acyl carrier Protein + CO2 in the cytosol. Decanoyl acyl carrier proteinmalonyl acyl carrier protein C acyltransferase (EC 2.3.1.86), encoded by COBRAProtein361. MetaNetX MNXR94955.
- 3 Oxododecanoyl acyl carrier protein + H + Nicotinamide adenine dinucleotide phosphate reduced → R 3 Hydroxydodecanoyl acyl carrier protein + NADP+ in the cytosol. 3R 3 Hydroxydodecanoyl acyl carrier proteinNADP oxidoreductase (EC 1.1.1.100, 2.3.1.-, 2.3.1.85, 2.3.1.86), encoded by COBRAProtein22. KEGG R04964; MetaNetX MNXR94942.
- R 3 Hydroxydodecanoyl acyl carrier protein → trans Dodec 2 enoyl acyl carrier protein + H2O in the cytosol. 3R 3 Hydroxybutanoyl acyl carrier protein hydro lyase (EC 2.3.1.-, 2.3.1.85, 2.3.1.86, 4.2.1.58, 4.2.1.59, 4.2.1.60, 4.2.1.61), encoded by COBRAProtein158 or COBRAProtein159. KEGG R04965; MetaNetX MNXR94877.
- trans Dodec 2 enoyl acyl carrier protein + H + Nicotinamide adenine dinucleotide reduced → Dodecanoyl acyl carrier protein + NAD+ in the cytosol. Dodecanoyl acyl carrier protein malonyl CoA C acyltransferase (EC 2.3.1.-), encoded by COBRAProtein35. MetaNetX MNXR97847.
- Dodecanoyl acyl carrier protein + H + Malonyl acyl carrier protein → 3 Oxotetradecanoyl acyl carrier protein + Acyl carrier Protein + CO2 in the cytosol. Dodecanoyl acyl carrier proteinmalonyl acyl carrier protein C acyltransferase (EC 2.3.1.86), encoded by COBRAProtein361. MetaNetX MNXR94957.
- 3 Oxotetradecanoyl acyl carrier protein + H + Nicotinamide adenine dinucleotide phosphate reduced → 3R 3 Hydroxytetradecanoyl acyl carrier protein + NADP+ in the cytosol. 3R 3 Hydroxytetradecanoyl acyl carrier proteinNADP oxidoreductase (EC 1.1.1.100, 2.3.1.-, 2.3.1.85, 2.3.1.86), encoded by COBRAProtein22. KEGG R04566; MetaNetX MNXR94944.
- 3R 3 Hydroxytetradecanoyl acyl carrier protein → trans Tetradec 2 enoyl acyl carrier protein + H2O in the cytosol. 3R 3 Hydroxypalmitoyl acyl carrier protein hydro lyase (EC 2.3.1.-, 2.3.1.85, 2.3.1.86, 4.2.1.59, 4.2.1.61), encoded by COBRAProtein158 or COBRAProtein159. KEGG R04568; MetaNetX MNXR94879.
- trans Tetradec 2 enoyl acyl carrier protein + H + Nicotinamide adenine dinucleotide reduced → NAD+ + Tetradecanoyl acyl carrier protein in the cytosol. Tetradecanoyl acyl carrier proteinmalonyl CoA C acyltransferase (EC 2.3.1.-), encoded by COBRAProtein35. MetaNetX MNXR97851.
- H + Malonyl acyl carrier protein + Tetradecanoyl acyl carrier protein → 3 Oxohexadecanoyl acp + Acyl carrier Protein + CO2 in the cytosol. Tetradecanoyl acyl carrier proteinmalonyl acyl carrier protein C acyltransferase (EC 2.3.1.86), encoded by COBRAProtein361. MetaNetX MNXR94959.
- 3 Oxohexadecanoyl acp + H + Nicotinamide adenine dinucleotide phosphate reduced → 3R 3 Hydroxypalmitoyl acyl carrier protein + NADP+ in the cytosol. 3R 3 Hydroxypalmitoyl acyl carrier proteinNADP oxidoreductase (EC 1.1.1.100, 2.3.1.-, 2.3.1.85, 2.3.1.86), encoded by COBRAProtein22. KEGG R04543; MetaNetX MNXR94946.
- 3R 3 Hydroxypalmitoyl acyl carrier protein → trans Hexadec 2 enoyl acyl carrier protein + H2O in the cytosol. 3R 3 Hydroxypalmitoyl acyl carrier protein hydro lyase (EC 2.3.1.-, 2.3.1.85, 2.3.1.86, 4.2.1.59, 4.2.1.61), encoded by COBRAProtein158 or COBRAProtein159. KEGG R04544; MetaNetX MNXR94881.
- trans Hexadec 2 enoyl acyl carrier protein + H + Nicotinamide adenine dinucleotide reduced → Hexadecanoyl acyl carrier protein + NAD+ in the cytosol. Hexadecanoyl acyl carrier proteinmalonyl CoA C acyltransferase (EC 1.3.1.9), encoded by COBRAProtein35. MetaNetX MNXR97855.
- H + Hexadecanoyl acyl carrier protein + Malonyl acyl carrier protein → 3 Oxooctadecanoyl acp + Acyl carrier Protein + CO2 in the cytosol. Hexadecanoyl acyl carrier proteinmalonyl acyl carrier protein C acyltransferase (EC 2.3.1.41), encoded by COBRAProtein361. MetaNetX MNXR94961.
- 3 Oxooctadecanoyl acp + H + Nicotinamide adenine dinucleotide phosphate reduced → 3R 3 Hydroxyoctadecanoyl acyl carrier protein + NADP+ in the cytosol. 3R 3 Hydroxyoctadecanoyl acyl carrier proteinNADP oxidoreductase (EC 1.1.1.100), encoded by COBRAProtein22. MetaNetX MNXR94948.
- 3R 3 Hydroxyoctadecanoyl acyl carrier protein → trans Octadec 2 enoyl acyl carrier protein + H2O in the cytosol. 3R 3 Hydroxyoctadecanoyl acyl carrier protein hydro lyase (EC 2.3.1.-, 4.2.1.-, 4.2.1.61), encoded by COBRAProtein158 or COBRAProtein159. KEGG R07764; MetaNetX MNXR94883.
- trans Octadec 2 enoyl acyl carrier protein + H + Nicotinamide adenine dinucleotide reduced → NAD+ + Octadecanoyl acyl carrier protein in the cytosol. Octadecanoyl acyl carrier proteinmalonyl CoA C acyltransferase (EC 1.3.1.9), encoded by COBRAProtein35. MetaNetX MNXR97859.